Biosynthesis of ansamycins in Burkholderia mallei (strain SAVP1)
Subsystem of Path2Models BMID000000140583, a genome-scale metabolic model of Burkholderia mallei (strain SAVP1). It holds 1 reaction and 3 genes.
The model assigns no subsystems; reactions are grouped by the KEGG pathway of their KEGG reaction, so a group may be only a fragment of its pathway. Arrows are two-way because the pipeline did not curate directions.

- sedoheptulose 7-phosphate(2-) + 1-deoxy-1-imino-D-erythrose 4-phosphate <-> 3-amino-3-deoxy-D-fructose 6-phosphate + D-ribose 5-phosphate in the intracellular. sedoheptulose-7-phosphate:D-glyceraldehyde-3-phosphate glycolaldehydetransferase (EC 2.2.1.-, 2.2.1.1), encoded by BMASAVP1_A0389 or BMASAVP1_A2130 or BMASAVP1_A2131.